Metabolic pathways - Bradyrhizobium icense (part 1 of 10)
KEGG pathway bic01100
Organism: Bradyrhizobium icense (Prokaryotes > Bacteria > Alphaproteobacteria > Bradyrhizobium)
Projected from a reference pathway through KEGG orthologs, so not all of it need apply to this organism.
Class: Pathway map

Fatty acid biosynthesis, elongation (module M00083, complete in this genome)
Step 1: Acetyl-[acyl-carrier protein] + Malonyl-[acyl-carrier protein] <=> Acetoacetyl-[acp]. Acetyl-[acyl-carrier protein] + Malonyl-[acyl-carrier protein] <=> Acetoacetyl-[acp] + CO2 + Acyl-carrier protein (R04355, EC 2.3.1.179, 2.3.1.41). Catalysed by 3-oxoacyl-[acyl-carrier-protein] synthase I: LMTR13_00730; 3-oxoacyl-[acyl-carrier-protein] synthase II: LMTR13_15020, LMTR13_15025, LMTR13_22675, LMTR13_30265.
Step 2: Acetoacetyl-[acp] <=> (3R)-3-Hydroxybutanoyl-[acyl-carrier protein]. (3R)-3-Hydroxybutanoyl-[acyl-carrier protein] + NADP+ <=> Acetoacetyl-[acp] + NADPH + H+ (R04533, EC 1.1.1.100). Catalysed by 3-oxoacyl-[acyl-carrier protein] reductase: LMTR13_01890, LMTR13_03680, LMTR13_03710, LMTR13_22685, LMTR13_29690, LMTR13_32245, LMTR13_34345, LMTR13_35065.
Step 3: (3R)-3-Hydroxybutanoyl-[acyl-carrier protein] <=> But-2-enoyl-[acyl-carrier protein]. (3R)-3-Hydroxybutanoyl-[acyl-carrier protein] <=> But-2-enoyl-[acyl-carrier protein] + H2O (R04428, EC 4.2.1.59). Catalysed by 3-hydroxyacyl-[acyl-carrier protein] dehydratase / trans-2-decenoyl-[acyl-carrier protein] isomerase: LMTR13_00725, LMTR13_01165; 3-hydroxyacyl-[acyl-carrier-protein] dehydratase: LMTR13_15030, LMTR13_19035.
Step 4: But-2-enoyl-[acyl-carrier protein] <=> Butyryl-[acp]. Butyryl-[acp] + NAD+ <=> But-2-enoyl-[acyl-carrier protein] + NADH + H+ (R04429, EC 1.3.1.9). Catalysed by enoyl-[acyl-carrier protein] reductase I: LMTR13_14330, LMTR13_30420; enoyl-[acyl-carrier protein] reductase / trans-2-enoyl-CoA reductase (NAD+): LMTR13_00735. Alternatively: Butyryl-[acp] + NADP+ <=> But-2-enoyl-[acyl-carrier protein] + NADPH + H+ (R04430, EC 1.3.1.10). Catalysed by enoyl-[acyl-carrier protein] reductase I: LMTR13_14330, LMTR13_30420.
Step 5: Butyryl-[acp] + Malonyl-[acyl-carrier protein] <=> 3-Oxohexanoyl-[acp]. Butyryl-[acp] + Malonyl-[acyl-carrier protein] <=> 3-Oxohexanoyl-[acp] + CO2 + Acyl-carrier protein (R04952, EC 2.3.1.179, 2.3.1.41). Catalysed by 3-oxoacyl-[acyl-carrier-protein] synthase I: LMTR13_00730; 3-oxoacyl-[acyl-carrier-protein] synthase II: LMTR13_15020, LMTR13_15025, LMTR13_22675, LMTR13_30265.
Step 6: 3-Oxohexanoyl-[acp] <=> (3R)-3-Hydroxyhexanoyl-[acyl-carrier protein]. (3R)-3-Hydroxyhexanoyl-[acyl-carrier protein] + NADP+ <=> 3-Oxohexanoyl-[acp] + NADPH + H+ (R04953, EC 1.1.1.100). Catalysed by 3-oxoacyl-[acyl-carrier protein] reductase: LMTR13_01890, LMTR13_03680, LMTR13_03710, LMTR13_22685, LMTR13_29690, LMTR13_32245, LMTR13_34345, LMTR13_35065.
Step 7: (3R)-3-Hydroxyhexanoyl-[acyl-carrier protein] <=> trans-Hex-2-enoyl-[acp]. (3R)-3-Hydroxyhexanoyl-[acyl-carrier protein] <=> trans-Hex-2-enoyl-[acp] + H2O (R04954, EC 4.2.1.59). Catalysed by 3-hydroxyacyl-[acyl-carrier protein] dehydratase / trans-2-decenoyl-[acyl-carrier protein] isomerase: LMTR13_00725, LMTR13_01165; 3-hydroxyacyl-[acyl-carrier-protein] dehydratase: LMTR13_15030, LMTR13_19035.
Step 8: trans-Hex-2-enoyl-[acp] <=> Hexanoyl-[acp]. Hexanoyl-[acp] + NAD+ <=> trans-Hex-2-enoyl-[acp] + NADH + H+ (R04955, EC 1.3.1.9). Catalysed by enoyl-[acyl-carrier protein] reductase I: LMTR13_14330, LMTR13_30420; enoyl-[acyl-carrier protein] reductase / trans-2-enoyl-CoA reductase (NAD+): LMTR13_00735. Alternatively: Hexanoyl-[acp] + NADP+ <=> trans-Hex-2-enoyl-[acp] + NADPH + H+ (R04956, EC 1.3.1.10). Catalysed by enoyl-[acyl-carrier protein] reductase I: LMTR13_14330, LMTR13_30420.
Step 9: Hexanoyl-[acp] + Malonyl-[acyl-carrier protein] <=> 3-Oxooctanoyl-[acp]. Hexanoyl-[acp] + Malonyl-[acyl-carrier protein] <=> 3-Oxooctanoyl-[acp] + CO2 + Acyl-carrier protein (R04957, EC 2.3.1.179, 2.3.1.41). Catalysed by 3-oxoacyl-[acyl-carrier-protein] synthase I: LMTR13_00730; 3-oxoacyl-[acyl-carrier-protein] synthase II: LMTR13_15020, LMTR13_15025, LMTR13_22675, LMTR13_30265.
Step 10: 3-Oxooctanoyl-[acp] <=> (3R)-3-Hydroxyoctanoyl-[acyl-carrier protein]. (3R)-3-Hydroxyoctanoyl-[acyl-carrier protein] + NADP+ <=> 3-Oxooctanoyl-[acp] + NADPH + H+ (R04536, EC 1.1.1.100). Catalysed by 3-oxoacyl-[acyl-carrier protein] reductase: LMTR13_01890, LMTR13_03680, LMTR13_03710, LMTR13_22685, LMTR13_29690, LMTR13_32245, LMTR13_34345, LMTR13_35065.
Step 11: (3R)-3-Hydroxyoctanoyl-[acyl-carrier protein] <=> trans-Oct-2-enoyl-[acp]. (3R)-3-Hydroxyoctanoyl-[acyl-carrier protein] <=> trans-Oct-2-enoyl-[acp] + H2O (R04537, EC 4.2.1.59). Catalysed by 3-hydroxyacyl-[acyl-carrier protein] dehydratase / trans-2-decenoyl-[acyl-carrier protein] isomerase: LMTR13_00725, LMTR13_01165; 3-hydroxyacyl-[acyl-carrier-protein] dehydratase: LMTR13_15030, LMTR13_19035.
Step 12: trans-Oct-2-enoyl-[acp] <=> Octanoyl-[acp]. Octanoyl-[acp] + NAD+ <=> trans-Oct-2-enoyl-[acp] + NADH + H+ (R04958, EC 1.3.1.9). Catalysed by enoyl-[acyl-carrier protein] reductase I: LMTR13_14330, LMTR13_30420; enoyl-[acyl-carrier protein] reductase / trans-2-enoyl-CoA reductase (NAD+): LMTR13_00735. Alternatively: Octanoyl-[acp] + NADP+ <=> trans-Oct-2-enoyl-[acp] + NADPH + H+ (R04959, EC 1.3.1.10). Catalysed by enoyl-[acyl-carrier protein] reductase I: LMTR13_14330, LMTR13_30420.
Step 13: Octanoyl-[acp] + Malonyl-[acyl-carrier protein] <=> 3-Oxodecanoyl-[acp]. Octanoyl-[acp] + Malonyl-[acyl-carrier protein] <=> 3-Oxodecanoyl-[acp] + CO2 + Acyl-carrier protein (R04960, EC 2.3.1.179, 2.3.1.41). Catalysed by 3-oxoacyl-[acyl-carrier-protein] synthase I: LMTR13_00730; 3-oxoacyl-[acyl-carrier-protein] synthase II: LMTR13_15020, LMTR13_15025, LMTR13_22675, LMTR13_30265.
Step 14: 3-Oxodecanoyl-[acp] <=> (3R)-3-Hydroxydecanoyl-[acyl-carrier protein]. (3R)-3-Hydroxydecanoyl-[acyl-carrier protein] + NADP+ <=> 3-Oxodecanoyl-[acp] + NADPH (R04534, EC 1.1.1.100). Catalysed by 3-oxoacyl-[acyl-carrier protein] reductase: LMTR13_01890, LMTR13_03680, LMTR13_03710, LMTR13_22685, LMTR13_29690, LMTR13_32245, LMTR13_34345, LMTR13_35065.
Step 15: (3R)-3-Hydroxydecanoyl-[acyl-carrier protein] <=> trans-Dec-2-enoyl-[acp]. (3R)-3-Hydroxydecanoyl-[acyl-carrier protein] <=> trans-Dec-2-enoyl-[acp] + H2O (R04535, EC 4.2.1.59). Catalysed by 3-hydroxyacyl-[acyl-carrier protein] dehydratase / trans-2-decenoyl-[acyl-carrier protein] isomerase: LMTR13_00725, LMTR13_01165; 3-hydroxyacyl-[acyl-carrier-protein] dehydratase: LMTR13_15030, LMTR13_19035.
Step 16: trans-Dec-2-enoyl-[acp] <=> Decanoyl-[acp]. Decanoyl-[acp] + NAD+ <=> trans-Dec-2-enoyl-[acp] + NADH + H+ (R04961, EC 1.3.1.9). Catalysed by enoyl-[acyl-carrier protein] reductase I: LMTR13_14330, LMTR13_30420; enoyl-[acyl-carrier protein] reductase / trans-2-enoyl-CoA reductase (NAD+): LMTR13_00735. Alternatively: Decanoyl-[acp] + NADP+ <=> trans-Dec-2-enoyl-[acp] + NADPH + H+ (R04962, EC 1.3.1.10). Catalysed by enoyl-[acyl-carrier protein] reductase I: LMTR13_14330, LMTR13_30420.
Step 17: Decanoyl-[acp] + Malonyl-[acyl-carrier protein] <=> 3-Oxododecanoyl-[acp]. Decanoyl-[acp] + Malonyl-[acyl-carrier protein] <=> 3-Oxododecanoyl-[acp] + CO2 + Acyl-carrier protein (R04963, EC 2.3.1.179, 2.3.1.41). Catalysed by 3-oxoacyl-[acyl-carrier-protein] synthase I: LMTR13_00730; 3-oxoacyl-[acyl-carrier-protein] synthase II: LMTR13_15020, LMTR13_15025, LMTR13_22675, LMTR13_30265.
Step 18: 3-Oxododecanoyl-[acp] <=> (3R)-3-Hydroxydodecanoyl-[acyl-carrier protein]. (3R)-3-Hydroxydodecanoyl-[acyl-carrier protein] + NADP+ <=> 3-Oxododecanoyl-[acp] + NADPH + H+ (R04964, EC 1.1.1.100). Catalysed by 3-oxoacyl-[acyl-carrier protein] reductase: LMTR13_01890, LMTR13_03680, LMTR13_03710, LMTR13_22685, LMTR13_29690, LMTR13_32245, LMTR13_34345, LMTR13_35065.
Step 19: (3R)-3-Hydroxydodecanoyl-[acyl-carrier protein] <=> trans-Dodec-2-enoyl-[acp]. (3R)-3-Hydroxydodecanoyl-[acyl-carrier protein] <=> trans-Dodec-2-enoyl-[acp] + H2O (R04965, EC 4.2.1.59). Catalysed by 3-hydroxyacyl-[acyl-carrier protein] dehydratase / trans-2-decenoyl-[acyl-carrier protein] isomerase: LMTR13_00725, LMTR13_01165; 3-hydroxyacyl-[acyl-carrier-protein] dehydratase: LMTR13_15030, LMTR13_19035.
Step 20: trans-Dodec-2-enoyl-[acp] <=> Dodecanoyl-[acyl-carrier protein]. Dodecanoyl-[acyl-carrier protein] + NAD+ <=> trans-Dodec-2-enoyl-[acp] + NADH + H+ (R04724, EC 1.3.1.9). Catalysed by enoyl-[acyl-carrier protein] reductase I: LMTR13_14330, LMTR13_30420; enoyl-[acyl-carrier protein] reductase / trans-2-enoyl-CoA reductase (NAD+): LMTR13_00735. Alternatively: Dodecanoyl-[acyl-carrier protein] + NADP+ <=> trans-Dodec-2-enoyl-[acp] + NADPH + H+ (R04725, EC 1.3.1.10). Catalysed by enoyl-[acyl-carrier protein] reductase I: LMTR13_14330, LMTR13_30420.
Step 21: Dodecanoyl-[acyl-carrier protein] + Malonyl-[acyl-carrier protein] <=> 3-Oxotetradecanoyl-[acp]. Dodecanoyl-[acyl-carrier protein] + Malonyl-[acyl-carrier protein] <=> 3-Oxotetradecanoyl-[acp] + CO2 + Acyl-carrier protein (R04726, EC 2.3.1.179, 2.3.1.41). Catalysed by 3-oxoacyl-[acyl-carrier-protein] synthase I: LMTR13_00730; 3-oxoacyl-[acyl-carrier-protein] synthase II: LMTR13_15020, LMTR13_15025, LMTR13_22675, LMTR13_30265.
Step 22: 3-Oxotetradecanoyl-[acp] <=> (3R)-3-Hydroxytetradecanoyl-[acyl-carrier protein]. (3R)-3-Hydroxytetradecanoyl-[acyl-carrier protein] + NADP+ <=> 3-Oxotetradecanoyl-[acp] + NADPH + H+ (R04566, EC 1.1.1.100). Catalysed by 3-oxoacyl-[acyl-carrier protein] reductase: LMTR13_01890, LMTR13_03680, LMTR13_03710, LMTR13_22685, LMTR13_29690, LMTR13_32245, LMTR13_34345, LMTR13_35065.
Step 23: (3R)-3-Hydroxytetradecanoyl-[acyl-carrier protein] <=> trans-Tetradec-2-enoyl-[acp]. (3R)-3-Hydroxytetradecanoyl-[acyl-carrier protein] <=> trans-Tetradec-2-enoyl-[acp] + H2O (R04568, EC 4.2.1.59). Catalysed by 3-hydroxyacyl-[acyl-carrier protein] dehydratase / trans-2-decenoyl-[acyl-carrier protein] isomerase: LMTR13_00725, LMTR13_01165; 3-hydroxyacyl-[acyl-carrier-protein] dehydratase: LMTR13_15030, LMTR13_19035.
Step 24: trans-Tetradec-2-enoyl-[acp] <=> Tetradecanoyl-[acp]. Tetradecanoyl-[acp] + NAD+ <=> trans-Tetradec-2-enoyl-[acp] + NADH + H+ (R04966, EC 1.3.1.9). Catalysed by enoyl-[acyl-carrier protein] reductase I: LMTR13_14330, LMTR13_30420; enoyl-[acyl-carrier protein] reductase / trans-2-enoyl-CoA reductase (NAD+): LMTR13_00735. Alternatively: Tetradecanoyl-[acp] + NADP+ <=> trans-Tetradec-2-enoyl-[acp] + NADPH + H+ (R04967, EC 1.3.1.10). Catalysed by enoyl-[acyl-carrier protein] reductase I: LMTR13_14330, LMTR13_30420.
Step 25: Tetradecanoyl-[acp] + Malonyl-[acyl-carrier protein] <=> 3-Oxohexadecanoyl-[acp]. Tetradecanoyl-[acp] + Malonyl-[acyl-carrier protein] <=> 3-Oxohexadecanoyl-[acp] + CO2 + Acyl-carrier protein (R04968, EC 2.3.1.179, 2.3.1.41). Catalysed by 3-oxoacyl-[acyl-carrier-protein] synthase I: LMTR13_00730; 3-oxoacyl-[acyl-carrier-protein] synthase II: LMTR13_15020, LMTR13_15025, LMTR13_22675, LMTR13_30265.
Step 26: 3-Oxohexadecanoyl-[acp] <=> (3R)-3-Hydroxypalmitoyl-[acyl-carrier protein]. (3R)-3-Hydroxypalmitoyl-[acyl-carrier protein] + NADP+ <=> 3-Oxohexadecanoyl-[acp] + NADPH + H+ (R04543, EC 1.1.1.100). Catalysed by 3-oxoacyl-[acyl-carrier protein] reductase: LMTR13_01890, LMTR13_03680, LMTR13_03710, LMTR13_22685, LMTR13_29690, LMTR13_32245, LMTR13_34345, LMTR13_35065.
Step 27: (3R)-3-Hydroxypalmitoyl-[acyl-carrier protein] <=> trans-Hexadec-2-enoyl-[acp]. (3R)-3-Hydroxypalmitoyl-[acyl-carrier protein] <=> trans-Hexadec-2-enoyl-[acp] + H2O (R04544, EC 4.2.1.59). Catalysed by 3-hydroxyacyl-[acyl-carrier protein] dehydratase / trans-2-decenoyl-[acyl-carrier protein] isomerase: LMTR13_00725, LMTR13_01165; 3-hydroxyacyl-[acyl-carrier-protein] dehydratase: LMTR13_15030, LMTR13_19035.
Step 28: trans-Hexadec-2-enoyl-[acp] <=> Hexadecanoyl-[acp]. Hexadecanoyl-[acp] + NAD+ <=> trans-Hexadec-2-enoyl-[acp] + NADH + H+ (R04969, EC 1.3.1.9). Catalysed by enoyl-[acyl-carrier protein] reductase I: LMTR13_14330, LMTR13_30420; enoyl-[acyl-carrier protein] reductase / trans-2-enoyl-CoA reductase (NAD+): LMTR13_00735. Alternatively: Hexadecanoyl-[acp] + NADP+ <=> trans-Hexadec-2-enoyl-[acp] + NADPH + H+ (R04970, EC 1.3.1.10). Catalysed by enoyl-[acyl-carrier protein] reductase I: LMTR13_14330, LMTR13_30420.

beta-Oxidation (module M00087, complete in this genome)
Step 1: Palmitoyl-CoA <=> trans-Hexadec-2-enoyl-CoA. Palmitoyl-CoA + FAD <=> trans-Hexadec-2-enoyl-CoA + FADH2 (R01279, EC 1.3.8.7, 1.3.99.-). Catalysed by acyl-CoA dehydrogenase: LMTR13_01885, LMTR13_05310, LMTR13_05485, LMTR13_05615, LMTR13_16585, LMTR13_23415, LMTR13_28540, LMTR13_28585, LMTR13_29375, LMTR13_33280, LMTR13_36860, LMTR13_36870; acyl-CoA dehydrogenase: fadE (LMTR13_31920).
Step 2: trans-Hexadec-2-enoyl-CoA <=> (S)-3-Hydroxyhexadecanoyl-CoA. (S)-3-Hydroxyhexadecanoyl-CoA <=> trans-Hexadec-2-enoyl-CoA + H2O (R04738, EC 4.2.1.17). Catalysed by enoyl-CoA hydratase: LMTR13_11180; 3-hydroxyacyl-CoA dehydrogenase / enoyl-CoA hydratase / 3-hydroxybutyryl-CoA epimerase: LMTR13_31910, LMTR13_36075.
Step 3: (S)-3-Hydroxyhexadecanoyl-CoA <=> 3-Oxopalmitoyl-CoA. (S)-3-Hydroxyhexadecanoyl-CoA + NAD+ <=> 3-Oxopalmitoyl-CoA + NADH + H+ (R04737, EC 1.1.1.35). Catalysed by 3-hydroxyacyl-CoA dehydrogenase / enoyl-CoA hydratase / 3-hydroxybutyryl-CoA epimerase: LMTR13_31910, LMTR13_36075; 3-hydroxyacyl-CoA dehydrogenase: LMTR13_25505, LMTR13_35420.
Step 4: 3-Oxopalmitoyl-CoA <=> Tetradecanoyl-CoA + Acetyl-CoA. Tetradecanoyl-CoA + Acetyl-CoA <=> CoA + 3-Oxopalmitoyl-CoA (R03991, EC 2.3.1.16). Catalysed by acetyl-CoA acyltransferase: LMTR13_25490, LMTR13_30190, LMTR13_30555, LMTR13_35655.
Step 5: Tetradecanoyl-CoA <=> trans-Tetradec-2-enoyl-CoA. Tetradecanoyl-CoA + FAD <=> trans-Tetradec-2-enoyl-CoA + FADH2 (R03990, EC 1.3.8.7, 1.3.99.-). Catalysed by acyl-CoA dehydrogenase: LMTR13_01885, LMTR13_05310, LMTR13_05485, LMTR13_05615, LMTR13_16585, LMTR13_23415, LMTR13_28540, LMTR13_28585, LMTR13_29375, LMTR13_33280, LMTR13_36860, LMTR13_36870; acyl-CoA dehydrogenase: fadE.
Step 6: trans-Tetradec-2-enoyl-CoA <=> (S)-3-Hydroxytetradecanoyl-CoA. (S)-3-Hydroxytetradecanoyl-CoA <=> trans-Tetradec-2-enoyl-CoA + H2O (R04740, EC 4.2.1.17). Catalysed by enoyl-CoA hydratase: LMTR13_11180; 3-hydroxyacyl-CoA dehydrogenase / enoyl-CoA hydratase / 3-hydroxybutyryl-CoA epimerase: LMTR13_31910, LMTR13_36075.
Step 7: (S)-3-Hydroxytetradecanoyl-CoA <=> 3-Oxotetradecanoyl-CoA. (S)-3-Hydroxytetradecanoyl-CoA + NAD+ <=> 3-Oxotetradecanoyl-CoA + NADH (R04739, EC 1.1.1.35). Catalysed by 3-hydroxyacyl-CoA dehydrogenase / enoyl-CoA hydratase / 3-hydroxybutyryl-CoA epimerase: LMTR13_31910, LMTR13_36075; 3-hydroxyacyl-CoA dehydrogenase: LMTR13_25505, LMTR13_35420.
Step 8: 3-Oxotetradecanoyl-CoA <=> Lauroyl-CoA + Acetyl-CoA. Lauroyl-CoA + Acetyl-CoA <=> CoA + 3-Oxotetradecanoyl-CoA (R03858, EC 2.3.1.16). Catalysed by acetyl-CoA acyltransferase: LMTR13_25490, LMTR13_30190, LMTR13_30555, LMTR13_35655.
Step 9: Lauroyl-CoA <=> 2-trans-Dodecenoyl-CoA. Lauroyl-CoA + FAD <=> 2-trans-Dodecenoyl-CoA + FADH2 (R03857, EC 1.3.8.7, 1.3.99.-). Catalysed by acyl-CoA dehydrogenase: LMTR13_01885, LMTR13_05310, LMTR13_05485, LMTR13_05615, LMTR13_16585, LMTR13_23415, LMTR13_28540, LMTR13_28585, LMTR13_29375, LMTR13_33280, LMTR13_36860, LMTR13_36870; acyl-CoA dehydrogenase: fadE.
Step 10: 2-trans-Dodecenoyl-CoA <=> (S)-3-Hydroxydodecanoyl-CoA. (S)-3-Hydroxydodecanoyl-CoA <=> 2-trans-Dodecenoyl-CoA + H2O (R04170, EC 4.2.1.17). Catalysed by enoyl-CoA hydratase: LMTR13_11180; 3-hydroxyacyl-CoA dehydrogenase / enoyl-CoA hydratase / 3-hydroxybutyryl-CoA epimerase: LMTR13_31910, LMTR13_36075.
Step 11: (S)-3-Hydroxydodecanoyl-CoA <=> 3-Oxododecanoyl-CoA. (S)-3-Hydroxydodecanoyl-CoA + NAD+ <=> 3-Oxododecanoyl-CoA + NADH + H+ (R04741, EC 1.1.1.35). Catalysed by 3-hydroxyacyl-CoA dehydrogenase / enoyl-CoA hydratase / 3-hydroxybutyryl-CoA epimerase: LMTR13_31910, LMTR13_36075; 3-hydroxyacyl-CoA dehydrogenase: LMTR13_25505, LMTR13_35420.
Step 12: 3-Oxododecanoyl-CoA <=> Decanoyl-CoA + Acetyl-CoA. Decanoyl-CoA + Acetyl-CoA <=> CoA + 3-Oxododecanoyl-CoA (R04742, EC 2.3.1.16). Catalysed by acetyl-CoA acyltransferase: LMTR13_25490, LMTR13_30190, LMTR13_30555, LMTR13_35655.
Step 13: Decanoyl-CoA <=> trans-Dec-2-enoyl-CoA. Decanoyl-CoA + FAD <=> trans-Dec-2-enoyl-CoA + FADH2 (R04754, EC 1.3.8.7, 1.3.99.-). Catalysed by acyl-CoA dehydrogenase: LMTR13_01885, LMTR13_05310, LMTR13_05485, LMTR13_05615, LMTR13_16585, LMTR13_23415, LMTR13_28540, LMTR13_28585, LMTR13_29375, LMTR13_33280, LMTR13_36860, LMTR13_36870; acyl-CoA dehydrogenase: fadE.
Step 14: trans-Dec-2-enoyl-CoA <=> (S)-Hydroxydecanoyl-CoA. (S)-Hydroxydecanoyl-CoA <=> trans-Dec-2-enoyl-CoA + H2O (R04744, EC 4.2.1.17). Catalysed by enoyl-CoA hydratase: LMTR13_11180; 3-hydroxyacyl-CoA dehydrogenase / enoyl-CoA hydratase / 3-hydroxybutyryl-CoA epimerase: LMTR13_31910, LMTR13_36075.
Step 15: (S)-Hydroxydecanoyl-CoA <=> 3-Oxodecanoyl-CoA. (S)-Hydroxydecanoyl-CoA + NAD+ <=> 3-Oxodecanoyl-CoA + NADH + H+ (R04743, EC 1.1.1.35). Catalysed by 3-hydroxyacyl-CoA dehydrogenase: LMTR13_25505, LMTR13_35420.
Step 16: 3-Oxodecanoyl-CoA <=> Octanoyl-CoA + Acetyl-CoA. Octanoyl-CoA + Acetyl-CoA <=> CoA + 3-Oxodecanoyl-CoA (R03778, EC 2.3.1.16). Catalysed by acetyl-CoA acyltransferase: LMTR13_25490, LMTR13_30190, LMTR13_30555, LMTR13_35655.
Step 17: Octanoyl-CoA <=> trans-Oct-2-enoyl-CoA. Octanoyl-CoA + FAD <=> trans-Oct-2-enoyl-CoA + FADH2 (R03777, EC 1.3.8.7, 1.3.99.-). Catalysed by acyl-CoA dehydrogenase: LMTR13_01885, LMTR13_05310, LMTR13_05485, LMTR13_05615, LMTR13_16585, LMTR13_23415, LMTR13_28540, LMTR13_28585, LMTR13_29375, LMTR13_33280, LMTR13_36860, LMTR13_36870; acyl-CoA dehydrogenase: fadE.
Step 18: trans-Oct-2-enoyl-CoA <=> (S)-3-Hydroxyoctanoyl-CoA. (S)-3-Hydroxyoctanoyl-CoA <=> trans-Oct-2-enoyl-CoA + H2O (R04746, EC 4.2.1.17). Catalysed by enoyl-CoA hydratase: LMTR13_11180; 3-hydroxyacyl-CoA dehydrogenase / enoyl-CoA hydratase / 3-hydroxybutyryl-CoA epimerase: LMTR13_31910, LMTR13_36075.
Step 19: (S)-3-Hydroxyoctanoyl-CoA <=> 3-Oxooctanoyl-CoA. (S)-3-Hydroxyoctanoyl-CoA + NAD+ <=> 3-Oxooctanoyl-CoA + NADH + H+ (R04745, EC 1.1.1.35). Catalysed by 3-hydroxyacyl-CoA dehydrogenase / enoyl-CoA hydratase / 3-hydroxybutyryl-CoA epimerase: LMTR13_31910, LMTR13_36075; 3-hydroxyacyl-CoA dehydrogenase: LMTR13_25505, LMTR13_35420.
Step 20: 3-Oxooctanoyl-CoA <=> Hexanoyl-CoA + Acetyl-CoA. Hexanoyl-CoA + Acetyl-CoA <=> CoA + 3-Oxooctanoyl-CoA (R04747, EC 2.3.1.16). Catalysed by acetyl-CoA acyltransferase: LMTR13_25490, LMTR13_30190, LMTR13_30555, LMTR13_35655.
Step 21: Hexanoyl-CoA <=> trans-Hex-2-enoyl-CoA. Hexanoyl-CoA + FAD <=> trans-Hex-2-enoyl-CoA + FADH2 (R04751, EC 1.3.8.7, 1.3.99.-). Catalysed by acyl-CoA dehydrogenase: LMTR13_01885, LMTR13_05310, LMTR13_05485, LMTR13_05615, LMTR13_16585, LMTR13_23415, LMTR13_28540, LMTR13_28585, LMTR13_29375, LMTR13_33280, LMTR13_36860, LMTR13_36870; acyl-CoA dehydrogenase: fadE.
Step 22: trans-Hex-2-enoyl-CoA <=> (S)-Hydroxyhexanoyl-CoA. (S)-Hydroxyhexanoyl-CoA <=> trans-Hex-2-enoyl-CoA + H2O (R04749, EC 4.2.1.17). Catalysed by enoyl-CoA hydratase: LMTR13_11180; 3-hydroxyacyl-CoA dehydrogenase / enoyl-CoA hydratase / 3-hydroxybutyryl-CoA epimerase: LMTR13_31910, LMTR13_36075.
Step 23: (S)-Hydroxyhexanoyl-CoA <=> 3-Oxohexanoyl-CoA. (S)-Hydroxyhexanoyl-CoA + NAD+ <=> 3-Oxohexanoyl-CoA + NADH + H+ (R04748, EC 1.1.1.35). Catalysed by 3-hydroxyacyl-CoA dehydrogenase / enoyl-CoA hydratase / 3-hydroxybutyryl-CoA epimerase: LMTR13_31910, LMTR13_36075; 3-hydroxyacyl-CoA dehydrogenase: LMTR13_25505, LMTR13_35420.
Step 24: 3-Oxohexanoyl-CoA <=> Butanoyl-CoA + Acetyl-CoA. Acetyl-CoA + Butanoyl-CoA <=> CoA + 3-Oxohexanoyl-CoA (R01177, EC 2.3.1.16, 2.3.1.9). Catalysed by acetyl-CoA C-acetyltransferase: LMTR13_01520, LMTR13_08265, LMTR13_10130, LMTR13_13870, LMTR13_17145, LMTR13_23430, LMTR13_25490, LMTR13_28620, LMTR13_30180, LMTR13_30190, LMTR13_30555, LMTR13_31915, LMTR13_35655, LMTR13_36080.
Step 25: Butanoyl-CoA <=> Crotonoyl-CoA. Butanoyl-CoA + FAD <=> FADH2 + Crotonoyl-CoA (R01175, EC 1.3.8.7, 1.3.99.-). Catalysed by acyl-CoA dehydrogenase: LMTR13_01885, LMTR13_05310, LMTR13_05485, LMTR13_05615, LMTR13_16585, LMTR13_23415, LMTR13_28540, LMTR13_28585, LMTR13_29375, LMTR13_33280, LMTR13_36860, LMTR13_36870; acyl-CoA dehydrogenase: fadE.
Step 26: Crotonoyl-CoA <=> (S)-3-Hydroxybutanoyl-CoA. (S)-3-Hydroxybutanoyl-CoA <=> Crotonoyl-CoA + H2O (R03026, EC 4.2.1.150, 4.2.1.17). Catalysed by enoyl-CoA hydratase: LMTR13_11180; short-chain-enoyl-CoA hydratase: LMTR13_20370, LMTR13_34385; 3-hydroxyacyl-CoA dehydrogenase / enoyl-CoA hydratase / 3-hydroxybutyryl-CoA epimerase: LMTR13_31910, LMTR13_36075.
Step 27: (S)-3-Hydroxybutanoyl-CoA <=> Acetoacetyl-CoA. (S)-3-Hydroxybutanoyl-CoA + NAD+ <=> Acetoacetyl-CoA + NADH + H+ (R01975, EC 1.1.1.35). Catalysed by 3-hydroxyacyl-CoA dehydrogenase / enoyl-CoA hydratase / 3-hydroxybutyryl-CoA epimerase: LMTR13_31910, LMTR13_36075; 3-hydroxyacyl-CoA dehydrogenase: LMTR13_25505, LMTR13_35420.
Step 28: Acetoacetyl-CoA <=> Acetyl-CoA. 2 Acetyl-CoA <=> CoA + Acetoacetyl-CoA (R00238, EC 2.3.1.16, 2.3.1.9). Catalysed by acetyl-CoA C-acetyltransferase: LMTR13_01520, LMTR13_08265, LMTR13_10130, LMTR13_13870, LMTR13_17145, LMTR13_23430, LMTR13_25490, LMTR13_28620, LMTR13_30180, LMTR13_30190, LMTR13_30555, LMTR13_31915, LMTR13_35655, LMTR13_36080.

Reductive pentose phosphate cycle (Calvin cycle) (module M00165, complete in this genome)
Step 1: CO2 + D-Ribulose 1,5-bisphosphate <=> 3-Phospho-D-glycerate. D-Ribulose 1,5-bisphosphate + CO2 + H2O <=> 2 3-Phospho-D-glycerate (R00024, EC 4.1.1.39). Catalysed by ribulose-bisphosphate carboxylase large chain: LMTR13_06345; ribulose-bisphosphate carboxylase small chain: LMTR13_06350.
Step 2: 3-Phospho-D-glycerate <=> 3-Phospho-D-glyceroyl phosphate. ATP + 3-Phospho-D-glycerate <=> ADP + 3-Phospho-D-glyceroyl phosphate (R01512, EC 2.7.2.3). Catalysed by phosphoglycerate kinase: LMTR13_03840.
Step 3: 3-Phospho-D-glyceroyl phosphate <=> D-Glyceraldehyde 3-phosphate. D-Glyceraldehyde 3-phosphate + Orthophosphate + NAD+ <=> 3-Phospho-D-glyceroyl phosphate + NADH + H+ (R01061, EC 1.2.1.12). Catalysed by glyceraldehyde 3-phosphate dehydrogenase (phosphorylating): LMTR13_03845.
Step 4: D-Glyceraldehyde 3-phosphate <=> Glycerone phosphate (R01015, EC 5.3.1.1). Catalysed by triosephosphate isomerase (TIM): LMTR13_19200.
Step 5: D-Glyceraldehyde 3-phosphate + Glycerone phosphate <=> D-Fructose 1,6-bisphosphate. D-Fructose 1,6-bisphosphate <=> Glycerone phosphate + D-Glyceraldehyde 3-phosphate (R01068, EC 4.1.2.13). Catalysed by fructose 1,6-bisphosphate aldolase/phosphatase: LMTR13_13010; fructose-bisphosphate aldolase, class I: LMTR13_03830; fructose-bisphosphate aldolase, class II: LMTR13_03835, LMTR13_06340.
Step 6: D-Fructose 1,6-bisphosphate <=> D-Fructose 6-phosphate. D-Fructose 1,6-bisphosphate + H2O <=> D-Fructose 6-phosphate + Orthophosphate (R00762, EC 3.1.3.11). Catalysed by fructose 1,6-bisphosphate aldolase/phosphatase: LMTR13_13010; fructose-1,6-bisphosphatase I: LMTR13_06325; fructose-1,6-bisphosphatase II / sedoheptulose-1,7-bisphosphatase: LMTR13_21270.
Step 7: D-Fructose 6-phosphate + D-Glyceraldehyde 3-phosphate <=> D-Erythrose 4-phosphate + D-Xylulose 5-phosphate (R01067, EC 2.2.1.1). Catalysed by transketolase: LMTR13_03850, LMTR13_06335, LMTR13_32315, LMTR13_32320.
Step 8: D-Erythrose 4-phosphate + Glycerone phosphate <=> Sedoheptulose 1,7-bisphosphate. Sedoheptulose 1,7-bisphosphate <=> Glycerone phosphate + D-Erythrose 4-phosphate (R01829, EC 4.1.2.13). Catalysed by fructose-bisphosphate aldolase, class I: LMTR13_03830; fructose-bisphosphate aldolase, class II: LMTR13_03835, LMTR13_06340.
Step 9: From the product of step 7: D-Erythrose 4-phosphate + D-Fructose 6-phosphate <=> Sedoheptulose 7-phosphate + D-Glyceraldehyde 3-phosphate. Sedoheptulose 7-phosphate + D-Glyceraldehyde 3-phosphate <=> D-Erythrose 4-phosphate + D-Fructose 6-phosphate (R08575, EC 2.2.1.2). Catalysed by transaldolase / glucose-6-phosphate isomerase: LMTR13_06655.
Step 10: From the product of step 8: Sedoheptulose 1,7-bisphosphate <=> Sedoheptulose 7-phosphate. Sedoheptulose 1,7-bisphosphate + H2O <=> Sedoheptulose 7-phosphate + Orthophosphate (R01845, EC 3.1.3.11, 3.1.3.37). Catalysed by fructose-1,6-bisphosphatase II / sedoheptulose-1,7-bisphosphatase: LMTR13_21270.
Step 11: Sedoheptulose 7-phosphate + D-Glyceraldehyde 3-phosphate <=> D-Ribose 5-phosphate + D-Xylulose 5-phosphate (R01641, EC 2.2.1.1). Catalysed by transketolase: LMTR13_03850, LMTR13_06335, LMTR13_32315, LMTR13_32320.
Step 12: D-Ribose 5-phosphate <=> D-Ribulose 5-phosphate (R01056, EC 5.3.1.6). Catalysed by ribose 5-phosphate isomerase A: LMTR13_14650.
Step 13: From the product of step 11: D-Xylulose 5-phosphate <=> D-Ribulose 5-phosphate. D-Ribulose 5-phosphate <=> D-Xylulose 5-phosphate (R01529, EC 5.1.3.1). Catalysed by ribulose-phosphate 3-epimerase: LMTR13_15635.
Step 14: D-Ribulose 5-phosphate <=> D-Ribulose 1,5-bisphosphate. ATP + D-Ribulose 5-phosphate <=> ADP + D-Ribulose 1,5-bisphosphate (R01523, EC 2.7.1.19). Catalysed by phosphoribulokinase: LMTR13_06330.

Citrate cycle (TCA cycle, Krebs cycle) (module M00009, complete in this genome)
Step 1: Acetyl-CoA + Oxaloacetate <=> Citrate. Citrate + CoA <=> Acetyl-CoA + H2O + Oxaloacetate (R00351, EC 2.3.3.1). Catalysed by citrate synthase: LMTR13_19065.
Step 2: Citrate <=> Isocitrate. Citrate <=> cis-Aconitate + H2O (R01325, EC 4.2.1.3). Catalysed by aconitate hydratase: LMTR13_37720. Then: Isocitrate <=> cis-Aconitate + H2O (R01900, EC 4.2.1.3). Catalysed by aconitate hydratase: LMTR13_37720. Alternatively: Citrate <=> Isocitrate (R01324, EC 4.2.1.3). Catalysed by aconitate hydratase: LMTR13_37720.
Step 3: Isocitrate <=> 2-Oxoglutarate. Isocitrate + NADP+ <=> Oxalosuccinate + NADPH + H+ (R01899, EC 1.1.1.42). Catalysed by isocitrate dehydrogenase: LMTR13_15325. Then: Oxalosuccinate <=> 2-Oxoglutarate + CO2 (R00268, EC 1.1.1.42). Catalysed by isocitrate dehydrogenase: LMTR13_15325. Alternatively: Isocitrate + NADP+ <=> 2-Oxoglutarate + CO2 + NADPH + H+ (R00267, EC 1.1.1.42). Catalysed by isocitrate dehydrogenase: LMTR13_15325.
Step 4: 2-Oxoglutarate + Enzyme N6-(lipoyl)lysine => [Dihydrolipoyllysine-residue succinyltransferase] S-succinyldihydrolipoyllysine. 2-Oxoglutarate + Thiamin diphosphate <=> 3-Carboxy-1-hydroxypropyl-ThPP + CO2 (R00621, EC 1.2.4.2). Catalysed by 2-oxoglutarate dehydrogenase E1 component: LMTR13_37650. Then: 3-Carboxy-1-hydroxypropyl-ThPP + Enzyme N6-(lipoyl)lysine <=> [Dihydrolipoyllysine-residue succinyltransferase] S-succinyldihydrolipoyllysine + Thiamin diphosphate (R03316, EC 1.2.4.2). Catalysed by 2-oxoglutarate dehydrogenase E1 component: LMTR13_37650. Alternatively: 2-Oxoglutarate + Enzyme N6-(lipoyl)lysine <=> [Dihydrolipoyllysine-residue succinyltransferase] S-succinyldihydrolipoyllysine + CO2 (R01700, EC 1.2.4.2). Catalysed by 2-oxoglutarate dehydrogenase E1 component: LMTR13_37650.
Step 5: [Dihydrolipoyllysine-residue succinyltransferase] S-succinyldihydrolipoyllysine => Succinyl-CoA + Enzyme N6-(dihydrolipoyl)lysine. Succinyl-CoA + Enzyme N6-(dihydrolipoyl)lysine <=> CoA + [Dihydrolipoyllysine-residue succinyltransferase] S-succinyldihydrolipoyllysine (R02570, EC 2.3.1.61). Catalysed by 2-oxoglutarate dehydrogenase E2 component (dihydrolipoamide succinyltransferase): LMTR13_37645.
Step 6: Enzyme N6-(dihydrolipoyl)lysine <=> Enzyme N6-(lipoyl)lysine. Enzyme N6-(dihydrolipoyl)lysine + NAD+ <=> Enzyme N6-(lipoyl)lysine + NADH + H+ (R07618, EC 1.8.1.4). Catalysed by dihydrolipoyl dehydrogenase: LMTR13_08165, LMTR13_13855, LMTR13_19300, LMTR13_37635.
  Alternative to steps 4-5: 2-Oxoglutarate <=> Succinyl-CoA. 2 Reduced ferredoxin + Succinyl-CoA + CO2 + 2 H+ <=> 2 Oxidized ferredoxin + 2-Oxoglutarate + CoA (R01197, EC 1.2.7.11, 1.2.7.3). Catalysed by 2-oxoglutarate/2-oxoacid ferredoxin oxidoreductase subunit alpha: LMTR13_06690; 2-oxoglutarate/2-oxoacid ferredoxin oxidoreductase subunit beta: LMTR13_06685.
Step 7: Succinyl-CoA <=> Succinate. ATP + Succinate + CoA <=> ADP + Orthophosphate + Succinyl-CoA (R00405, EC 6.2.1.5). Catalysed by succinyl-CoA synthetase alpha subunit: LMTR13_37655; succinyl-CoA synthetase beta subunit: LMTR13_37665.
Step 8: Succinate <=> Fumarate. Quinone + Succinate <=> Hydroquinone + Fumarate (R02164, EC 1.3.5.1). Catalysed by succinate dehydrogenase flavoprotein subunit: LMTR13_38000; succinate dehydrogenase iron-sulfur subunit: LMTR13_38005; succinate dehydrogenase cytochrome b subunit: LMTR13_37990; succinate dehydrogenase membrane anchor subunit: LMTR13_37995.
Step 9: Fumarate <=> (S)-Malate. (S)-Malate <=> Fumarate + H2O (R01082, EC 4.2.1.2). Catalysed by fumarate hydratase, class I: LMTR13_27605; fumarate hydratase, class II: LMTR13_31240.
Step 10: (S)-Malate <=> Oxaloacetate. (S)-Malate + NAD+ <=> Oxaloacetate + NADH + H+ (R00342, EC 1.1.1.37). Catalysed by malate dehydrogenase: LMTR13_37670.

Tetrahydrofolate biosynthesis, GTP => THF (module M00126, complete in this genome)
Step 1: GTP <=> Formamidopyrimidine nucleoside triphosphate. GTP + H2O <=> Formamidopyrimidine nucleoside triphosphate (R00428, EC 3.5.4.16). Catalysed by GTP cyclohydrolase IA: LMTR13_16290.
Step 2: Formamidopyrimidine nucleoside triphosphate <=> 2,5-Diaminopyrimidine nucleoside triphosphate. Formamidopyrimidine nucleoside triphosphate + H2O <=> 2,5-Diaminopyrimidine nucleoside triphosphate + Formate (R05046, EC 3.5.4.16). Catalysed by GTP cyclohydrolase IA: LMTR13_16290.
Step 3: 2,5-Diaminopyrimidine nucleoside triphosphate <=> 2,5-Diamino-6-(5'-triphosphoryl-3',4'-trihydroxy-2'-oxopentyl)-amino-4-oxopyrimidine (R05048, EC 3.5.4.16). Catalysed by GTP cyclohydrolase IA: LMTR13_16290.
